One subsystem of AGORA2 Campylobacter jejuni subsp jejuni LMG 9879, a genome-scale metabolic model of Campylobacter jejuni subsp jejuni LMG 9879, version 2.01: 17 reactions and 21 genes.

1. Lysine biosynthesis AAA pathway 2/AcetylCoA to Lysine
   N2-Acetyl-L-aminoadipyl-delta-phosphate + NADPH -> N2-Acetyl-L-aminoadipate semialdehyde + NADP+ + phosphate  (cytosol)
   Genes: WP_002868665.1 or CJE120_RS06720
   MetaNetX MNXR22677

2. Acetyl-L,L-diaminopimelate aminotransferase, EC 2.6.1.-
   2-Oxoglutarate + N6-Acetyl-LL-2,6-diaminoheptanedioate <-> N Acetyl L 2 amino 6 oxopimelate + L-glutamate  (cytosol)
   Genes: 889245.3.1167.peg
   MetaNetX MNXR36038

3. N6-(L-1,3-Dicarboxypropyl)-L-lysine:NAD+ oxidoreductase
   H2O + NAD+ + L-saccharopinate(1-) <-> L-allysine + L-glutamate + H+ + NADH  (cytosol)
   Genes: WP_002852026.1
   MetaNetX MNXR70279

4. succinyldiaminopimelate transaminase, EC 2.6.1.17
   2-Oxoglutarate + N-Succinyl-LL-2,6-diaminoheptanedioate <-> L-glutamate + N-Succinyl-2-L-amino-6-oxoheptanedioate  (cytosol)
   Genes: 889245.3.251_8.peg
   MetaNetX MNXR32377

5. N2-(D-1-carboxylethyl)-L-lysine:NADP+ oxidoreductase (L-lysine-forming)
   H2O + Lysopine + NADP+ <-> H+ + L-lysine + NADPH + Pyruvate  (cytosol)
   Genes: CJE120_RS06475 or WP_002864259.1

6. lysine decarboxylase, EC 4.1.1.18
   H+ + L-lysine -> 1,5-Diaminopentane + CO2  (cytosol)
   Genes: WP_010891885.1 or CJE120_RS00900
   MetaNetX MNXR3346

7. 4-hydroxy-tetrahydrodipicolinate synthase
   L-Aspartate 4-semialdehyde + Pyruvate <-> 4-hydroxy-tetrahydrodipicolinate + H2O + H+  (cytosol)
   Genes: 889245.3.356.peg

8. 4-hydroxy-tetrahydrodipicolinate reductase
   4-hydroxy-tetrahydrodipicolinate + H+ + NADH <-> H2O + NAD+ + 2,3,4,5-Tetrahydrodipicolinate  (cytosol)
   Genes: 889245.3.223.peg

9. 2,3,4,5-Tetrahydrodipicolinate:NAD+ oxidoreductase
   NAD+ + 2,3,4,5-Tetrahydrodipicolinate <-> 2,3-Dihydrodipicolinate + H+ + NADH  (cytosol)
   Genes: WP_002851545.1

10. dihydrodipicolinate reductase (NADPH), EC 1.3.1.26
   2,3-Dihydrodipicolinate + H+ + NADPH -> NADP+ + 2,3,4,5-Tetrahydrodipicolinate  (cytosol)
   Genes: WP_002851545.1
   MetaNetX MNXR1556

11. tetrahydrodipicolinate succinylase, EC 2.3.1.117
   H2O + Succinyl-CoA + 2,3,4,5-Tetrahydrodipicolinate -> CoA + N-Succinyl-2-L-amino-6-oxoheptanedioate  (cytosol)
   Genes: 889245.3.542.peg
   MetaNetX MNXR5036

12. D-2,6-Diaminohexanoic acid 5,6-aminomutase
   D-lysine <-> 2,5-Diaminohexanoate  (cytosol)
   Genes: WP_002864846.1

13. N-acetyl-L,L-diaminopimelate deacetylase, EC 3.5.1.47
   H2O + N6-Acetyl-LL-2,6-diaminoheptanedioate <-> LL-2,6-Diaminoheptanedioate + Acetate  (cytosol)
   Genes: 889245.3.52_17.peg
   MetaNetX MNXR6536

14. diaminopimelate epimerase, EC 5.1.1.7
   LL-2,6-Diaminoheptanedioate <-> meso-2,6-Diaminoheptanedioate  (cytosol)
   Genes: CJE120_RS08400 or WP_002878566.1
   MetaNetX MNXR1432

15. diaminopimelate decarboxylase, EC 4.1.1.20
   meso-2,6-Diaminoheptanedioate + H+ -> CO2 + L-lysine  (cytosol)
   Genes: CJE120_RS04555 or WP_002858733.1
   MetaNetX MNXR1430

16. succinyl-diaminopimelate desuccinylase, EC 3.5.1.18
   H2O + N-Succinyl-LL-2,6-diaminoheptanedioate -> LL-2,6-Diaminoheptanedioate + Succinate  (cytosol)
   Genes: 889245.3.414.peg
   MetaNetX MNXR4792

17. rxn01421
   2-oxoadipate(2-) + NAD+ + Ammonium <-> 2-aminomuconate(2-) + H2O + H+ + NADH  (cytosol)
   Genes: WP_004304588.1

Genes: 889245.3.223.peg, 889245.3.356.peg, WP_002868665.1, CJE120_RS06720, 889245.3.1167.peg, CJE120_RS06475, WP_002864259.1, WP_002864846.1, 889245.3.52_17.peg, CJE120_RS04555, WP_002858733.1, CJE120_RS08400, WP_002878566.1, WP_002851545.1, WP_010891885.1, CJE120_RS00900, WP_002852026.1, 889245.3.414.peg, 889245.3.251_8.peg, 889245.3.542.peg, WP_004304588.1

Subsystem: Lysine metabolism